EMBL GEMs Prevotella buccalis ATCC 35310: Cofactor and Prosthetic Group Biosynthesis
Organism: Prevotella buccalis ATCC 35310
83 reactions and 62 genes.
The model file names no subsystems; reactions are grouped by the subsystem or pathway that their identifiers have in BiGG, VMH, KEGG or MetaCyc, so a group may be only a fragment of its pathway.

1. 4-amino-4-deoxychorismate synthase, EC 2.6.1.85
   Chorismate + L-Glutamine → 4-amino-4-deoxychorismate + L-Glutamate  (cytosol)
   Genes: WP_040563239.1 and WP_040563240.1

2. 4-aminobenzoate synthase, EC 4.1.3.38
   4-amino-4-deoxychorismate → 4-Aminobenzoate + H+ + Pyruvate  (cytosol)
   Genes: WP_004349556.1

3. Dihydropteroate synthase, EC 2.5.1.15
   4-Aminobenzoate + 6-hydroxymethyl-dihydropterin pyrophosphate → Dihydropteroate + Diphosphate  (cytosol)
   Genes: WP_004349963.1

4. Dihydrofolate synthase, EC 6.3.2.17
   ATP + Dihydropteroate + L-Glutamate → ADP + 7,8-Dihydrofolate + H+ + Phosphate  (cytosol)
   Genes: WP_004349506.1

5. Dihydrofolate reductase, EC 1.5.1.3
   7,8-Dihydrofolate + H+ + NADPH ⇌ NADP+ + 5,6,7,8-Tetrahydrofolate  (cytosol)
   Genes: WP_004350934.1

6. 1-deoxy-D-xylulose 5-phosphate synthase, EC 2.2.1.7
   Glyceraldehyde 3-phosphate + H+ + Pyruvate → CO2 + 1-deoxy-D-xylulose 5-phosphate  (cytosol)
   Genes: WP_004349673.1

7. 1-deoxy-D-xylulose reductoisomerase, EC 1.1.1.267
   1-deoxy-D-xylulose 5-phosphate + H+ + NADPH → 2-C-methyl-D-erythritol 4-phosphate + NADP+  (cytosol)
   Genes: WP_004349588.1

8. 2-C-methyl-D-erythritol 4-phosphate cytidylyltransferase, EC 2.7.7.60
   2-C-methyl-D-erythritol 4-phosphate + CTP + H+ → 4-(cytidine 5'-diphospho)-2-C-methyl-D-erythritol + Diphosphate  (cytosol)
   Genes: WP_081454895.1

9. 4-(cytidine 5'-diphospho)-2-C-methyl-D-erythritol kinase, EC 2.7.1.148
   4-(cytidine 5'-diphospho)-2-C-methyl-D-erythritol + ATP → 2-phospho-4-(cytidine 5'-diphospho)-2-C-methyl-D-erythritol + ADP + H+  (cytosol)
   Genes: WP_004349541.1

10. 2-C-methyl-D-erythritol 2,4-cyclodiphosphate synthase, EC 4.6.1.12
   2-phospho-4-(cytidine 5'-diphospho)-2-C-methyl-D-erythritol → 2-C-methyl-D-erythritol 2,4-cyclodiphosphate + CMP  (cytosol)
   Genes: WP_004347904.1

11. Pyridoxine 5'-phosphate synthase
   1-deoxy-D-xylulose 5-phosphate + NAD+ + O-Phospho-4-hydroxy-L-threonine → CO2 + H+ + 2 H2O + NADH + Pyridoxine 5'-phosphate + Phosphate  (cytosol)

12. Pyridoxine 5'-phosphate oxidase, EC 1.4.3.5
   O2 + Pyridoxine 5'-phosphate → Hydrogen peroxide + Pyridoxal 5'-phosphate  (cytosol)
   Genes: WP_004349749.1

13. D-alanine transaminase
   D-Alanine + Pyridoxal 5'-phosphate → Pyridoxamine 5'-phosphate + Pyruvate  (cytosol)
   Genes: WP_004347676.1

14. Pyridoxamine 5'-phosphate oxidase, EC 1.4.3.5
   H2O + O2 + Pyridoxamine 5'-phosphate → Hydrogen peroxide + Ammonium + Pyridoxal 5'-phosphate  (cytosol)
   Genes: WP_004349749.1

15. Alanine transaminase
   L-Alanine + Pyridoxal 5'-phosphate → Pyridoxamine 5'-phosphate + Pyruvate  (cytosol)
   Genes: WP_004347676.1

16. Glutamyl-tRNA synthetase, EC 6.1.1.24
   ATP + L-Glutamate + TRNA (Glu) → AMP + L-Glutamyl-tRNA(Glu) + Diphosphate  (cytosol)
   Genes: WP_040563275.1

17. Glutamyl-tRNA reductase, EC 1.2.1.70
   L-Glutamyl-tRNA(Glu) + H+ + NADPH → L-Glutamate 1-semialdehyde + NADP+ + TRNA (Glu)  (cytosol)

18. Glutamate-1-semialdehyde aminotransferase, EC 5.4.3.8
   L-Glutamate 1-semialdehyde ⇌ 5-Amino-4-oxopentanoate  (cytosol)

19. Porphobilinogen synthase, EC 4.2.1.24
   2 5-Amino-4-oxopentanoate → H+ + 2 H2O + Porphobilinogen  (cytosol)

20. Hydroxymethylbilane synthase, EC 4.3.1.8
   H2O + 4 Porphobilinogen → Hydroxymethylbilane + 4 Ammonium  (cytosol)

21. Uroporphyrinogen-III synthase, EC 4.2.1.75
   Hydroxymethylbilane → H2O + Uroporphyrinogen III  (cytosol)
   Genes: WP_004349974.1

22. Uroporphyrinogen decarboxylase (uroporphyrinogen III), EC 4.1.1.37
   4 H+ + Uroporphyrinogen III → 4 CO2 + Coproporphyrinogen III  (cytosol)

23. Coproporphyrinogen oxidase (O2 required), EC 1.3.3.3
   Coproporphyrinogen III + 2 H+ + O2 → 2 CO2 + 2 H2O + Protoporphyrinogen IX  (cytosol)
   Genes: WP_004350473.1

24. Protoporphyrinogen oxidase (aerobic), EC 1.3.3.4
   1.5 O2 + Protoporphyrinogen IX → 3 H2O + Protoporphyrin  (cytosol)
   Genes: WP_004347595.1

25. Ferrochelatase, EC 4.99.1.1
   Fe2+ + Protoporphyrin → 2 H+ + Protoheme  (cytosol)

26. Oxygen Independent coproporphyrinogen-III oxidase, EC 1.3.99.22
   2 S-Adenosyl-L-methionine + Coproporphyrinogen III → 2 CO2 + 2 5'-Deoxyadenosine + 2 L-Methionine + Protoporphyrinogen IX  (cytosol)
   Genes: WP_004349030.1

27. 5'-deoxyadenosine nuclosidase
   5'-Deoxyadenosine + H2O → 5'-deoxyribose + Adenine  (cytosol)
   Genes: WP_004350517.1

28. O-Phospho-4-hydroxy-L-threonine:2-oxoglutarate aminotransferase, EC 2.6.1.52
   L-Glutamate + 2-Oxo-3-hydroxy-4-phosphobutanoate ⇌ 2-Oxoglutarate + O-Phospho-4-hydroxy-L-threonine  (cytosol)

29. 2-oxoglutarate decarboxylase, EC 4.1.1.71
   2-Oxoglutarate + H+ + Thiamine diphosphate → CO2 + Succinate semialdehyde-thiamin diphosphate anion  (cytosol)
   Genes: WP_004349391.1

30. 2-succinyl-6-hydroxy-2,4-cyclohexadiene 1-carboxylate synthase
   Isochorismate + Succinate semialdehyde-thiamin diphosphate anion → 2-Succinyl-6-hydroxy-2,4-cyclohexadiene-1-carboxylate + Pyruvate + Thiamine diphosphate  (cytosol)
   Genes: WP_004349391.1

31. O-succinylbenzoate-CoA synthase, EC 4.2.1.113
   2-Succinyl-6-hydroxy-2,4-cyclohexadiene-1-carboxylate → H2O + O-Succinylbenzoate  (cytosol)
   Genes: WP_004349394.1

32. O-succinylbenzoate-CoA ligase, EC 6.2.1.26
   ATP + CoA + O-Succinylbenzoate → AMP + Diphosphate + O-Succinylbenzoyl-CoA  (cytosol)
   Genes: WP_004349395.1

33. 1,4-dihydroxy-2-napthoyl-CoA synthase
   H+ + O-Succinylbenzoyl-CoA → 1,4-dihydroxy-2-napthoyl-CoA + H2O  (cytosol)
   Genes: WP_004349392.1

34. 1,4-dihydroxy-2-napthoyl-CoA thioesterase
   1,4-dihydroxy-2-napthoyl-CoA + H2O → CoA + 1,4-Dihydroxy-2-naphthoate + H+  (cytosol)

35. 1,4-dihydroxy-2-naphthoate octaprenyltransferase
   1,4-Dihydroxy-2-naphthoate + All-trans-Octaprenyl diphosphate → 2-Demethylmenaquinone 8 + CO2 + H+ + Diphosphate  (cytosol)
   Genes: WP_040562907.1

36. 1,4-dihydroxy-2-naphthoate octaprenyltransferase, EC 2.5.1.74
   1,4-Dihydroxy-2-naphthoate + H+ + All-trans-Octaprenyl diphosphate → 2-Demethylmenaquinol 8 + CO2 + Diphosphate  (cytosol)
   Genes: WP_040562907.1

37. S-adenosylmethione:2-demthylmenaquinole methyltransferase (menaquinone 8), EC 2.1.1.163
   2-Demethylmenaquinol 8 + S-Adenosyl-L-methionine → S-Adenosyl-L-homocysteine + H+ + Menaquinol 8  (cytosol)
   Genes: WP_004348896.1

38. Naphthoate synthase, EC 4.1.3.36
   O-Succinylbenzoyl-CoA → CoA + 1,4-Dihydroxy-2-naphthoate  (cytosol)
   Genes: WP_004349392.1

39. L-aspartate oxidase
   L-Aspartate + Menaquinone 8 → H+ + Iminoaspartate + Menaquinol 8  (cytosol)

40. Quinolinate synthase, EC 2.5.1.72
   Dihydroxyacetone phosphate + Iminoaspartate → 2 H2O + Phosphate + Quinolinate  (cytosol)
   Genes: WP_004350338.1

41. Nicotinate-nucleotide diphosphorylase (carboxylating), EC 2.4.2.19
   2 H+ + 5-Phospho-alpha-D-ribose 1-diphosphate + Quinolinate → CO2 + Nicotinate D-ribonucleotide + Diphosphate  (cytosol)
   Genes: WP_004350340.1

42. 3,4-Dihydroxy-2-butanone-4-phosphate synthase, EC 4.1.99.12
   D-Ribulose 5-phosphate → 3,4-dihydroxy-2-butanone 4-phosphate + Formate + H+  (cytosol)
   Genes: WP_004351053.1

43. Riboflavin synthase, EC 2.5.1.78
   4-(1-D-Ribitylamino)-5-aminouracil + 3,4-dihydroxy-2-butanone 4-phosphate → 6,7-Dimethyl-8-(1-D-ribityl)lumazine + 2 H2O + Phosphate  (cytosol)
   Genes: ribH [WP_004348118_1] or (ribH [WP_004348118_1] and WP_004349551.1)

44. Riboflavin synthase, EC 2.5.1.9
   2 6,7-Dimethyl-8-(1-D-ribityl)lumazine → 4-(1-D-Ribitylamino)-5-aminouracil + Riboflavin  (cytosol)
   Genes: ribH [WP_004348118_1] or (ribH [WP_004348118_1] and WP_004349551.1)

45. Riboflavin kinase, EC 2.7.1.26
   ATP + Riboflavin → ADP + FMN + H+  (cytosol)
   Genes: WP_040561986.1

46. FMN adenylyltransferase, EC 2.7.7.2
   ATP + FMN + H+ → FAD + Diphosphate  (cytosol)
   Genes: WP_040561986.1

47. 1-hydroxy-2-methyl-2-(E)-butenyl 4-diphosphate reductase (dmpp), EC 1.17.1.2
   H+ + 1-hydroxy-2-methyl-2-(E)-butenyl 4-diphosphate + NADH → Dimethylallyl diphosphate + H2O + NAD+  (cytosol)
   Genes: WP_004350015.1 or WP_004350485.1

48. Dimethylallyltranstransferase, EC 2.5.1.1
   Dimethylallyl diphosphate + Isopentenyl diphosphate → Geranyl diphosphate + Diphosphate  (cytosol)
   Genes: WP_004350685.1 or WP_081454841.1

49. Geranyltranstransferase, EC 2.5.1.10
   Geranyl diphosphate + Isopentenyl diphosphate → Farnesyl diphosphate + Diphosphate  (cytosol)
   Genes: WP_004350685.1 or WP_081454841.1

50. Octaprenyl pyrophosphate synthase, EC 2.5.1.90
   Farnesyl diphosphate + 5 Isopentenyl diphosphate → All-trans-Octaprenyl diphosphate + 5 Diphosphate  (cytosol)
   Genes: WP_004350685.1

51. Undecaprenyl diphosphate synthase, EC 2.5.1, 2.5.1.31, 2.5.1.
   Farnesyl diphosphate + 8 Isopentenyl diphosphate → 8 Diphosphate + Undecaprenyl diphosphate  (cytosol)
   Genes: WP_004347629.1

52. Erythrose 4-phosphate dehydrogenase, EC 1.2.1.72
   D-Erythrose 4-phosphate + H2O + NAD+ ⇌ 4-Phospho-D-erythronate + 2 H+ + NADH  (cytosol)
   Genes: gap [WP_004348308_1]

53. Erythronate 4-phosphate (4per) dehydrogenase, EC 1.1.1.290
   4-Phospho-D-erythronate + NAD+ ⇌ H+ + NADH + 2-Oxo-3-hydroxy-4-phosphobutanoate  (cytosol)
   Genes: WP_004350410.1

54. GDP diphosphokinase, EC 2.7.6.5
   ATP + GDP → AMP + H+ + Guanosine 3',5'-bis(diphosphate)  (cytosol)
   Genes: WP_004349322.1 or WP_004350442.1

55. Guanosine-3',5'-bis(diphosphate) 3'-diphosphatase, EC 3.1.7.2
   H2O + Guanosine 3',5'-bis(diphosphate) → GDP + Diphosphate  (cytosol)
   Genes: WP_004349322.1 or WP_004350442.1 or WP_040563436.1

56. GTP cyclohydrolase I, EC 3.5.4.16
   GTP + H2O → 2-Amino-4-hydroxy-6-(erythro-1,2,3-trihydroxypropyl)dihydropteridine triphosphate + Formate + H+  (cytosol)
   Genes: folE [WP_004348514_1] or WP_004350803.1

57. Dihydroneopterin triphosphate pyrophosphatase, EC 3.6.1.67
   2-Amino-4-hydroxy-6-(erythro-1,2,3-trihydroxypropyl)dihydropteridine triphosphate + H2O → Dihydroneopterin monophosphate + H+ + Diphosphate  (cytosol)
   Genes: WP_004348353.1 or WP_004348408.1 or WP_004348484.1

58. Dihydroneopterin monophosphate dephosphorylase, EC 3.6.1.-
   Dihydroneopterin monophosphate + H2O → Dihydroneopterin + Phosphate  (cytosol)
   Genes: WP_004348353.1 or WP_004348408.1

59. Dihydroneopterin aldolase reversible, EC 4.1.2.25
   Dihydroneopterin ⇌ 6-hydroxymethyl dihydropterin + Glycolaldehyde  (cytosol)
   Genes: WP_004348695.1

60. 6-hydroxymethyl-dihydropterin pyrophosphokinase, EC 2.7.6.3
   6-hydroxymethyl dihydropterin + ATP → 6-hydroxymethyl-dihydropterin pyrophosphate + AMP + H+  (cytosol)

61. GTP cyclohydrolase II (25drapp), EC 3.5.4.25
   GTP + 3 H2O → 2,5-Diamino-6-(ribosylamino)-4-(3H)-pyrimidinone 5'-phosphate + Formate + 2 H+ + Diphosphate  (cytosol)
   Genes: WP_004351053.1

62. Diaminohydroxyphosphoribosylaminopryrimidine deaminase (25drapp), EC 3.5.4.26
   2,5-Diamino-6-(ribosylamino)-4-(3H)-pyrimidinone 5'-phosphate + H+ + H2O → 5-Amino-6-(5'-phosphoribosylamino)uracil + Ammonium  (cytosol)
   Genes: WP_004347594.1

63. 5-amino-6-(5-phosphoribosylamino)uracil reductase, EC 1.1.1.193
   5-Amino-6-(5'-phosphoribosylamino)uracil + H+ + NADPH → 5-Amino-6-(5'-phosphoribitylamino)uracil + NADP+  (cytosol)
   Genes: WP_004347594.1

64. Pyrimidine phosphatase, EC 3.1.3.-
   5-Amino-6-(5'-phosphoribitylamino)uracil + H2O → 4-(1-D-Ribitylamino)-5-aminouracil + Phosphate  (cytosol)

65. GTP diphosphokinase, EC 2.7.6.5
   ATP + GTP → AMP + Guanosine 3'-diphosphate 5'-triphosphate + H+  (cytosol)
   Genes: WP_004349322.1 or WP_004350442.1 or WP_004350918.1

66. Guanosine 3'-diphosphate 5'-triphosphate 3'-diphosphatase, EC 3.1.7.2
   Guanosine 3'-diphosphate 5'-triphosphate + H2O → GTP + Diphosphate  (cytosol)
   Genes: WP_004349322.1 or WP_004350442.1 or WP_040563436.1

67. Hydroxyethylthiazole kinase, EC 2.7.1.50
   4-Methyl-5-(2-hydroxyethyl)-thiazole + ATP → 4-Methyl-5-(2-phosphoethyl)-thiazole + ADP + H+  (cytosol)

68. Thiamine-phosphate diphosphorylase, EC 2.5.1.3
   2-Methyl-4-amino-5-hydroxymethylpyrimidine diphosphate + 4-Methyl-5-(2-phosphoethyl)-thiazole + H+ → Diphosphate + Thiamin monophosphate  (cytosol)
   Genes: WP_004348536.1

69. Thiamine-phosphate kinase, EC 2.7.4.16
   ATP + Thiamin monophosphate → ADP + Thiamine diphosphate  (cytosol)
   Genes: WP_004347732.1

70. Hydroxymethylpyrimidine kinase (ATP), EC 2.7.1.49
   4-Amino-5-hydroxymethyl-2-methylpyrimidine + ATP → 4-Amino-2-methyl-5-phosphomethylpyrimidine + ADP + H+  (cytosol)
   Genes: WP_004348536.1

71. Phosphomethylpyrimidine kinase, EC 2.7.4.7
   4-Amino-2-methyl-5-phosphomethylpyrimidine + ATP → 2-Methyl-4-amino-5-hydroxymethylpyrimidine diphosphate + ADP  (cytosol)
   Genes: WP_004348536.1

72. Isochorismate synthase, EC 5.4.4.2
   Chorismate ⇌ Isochorismate  (cytosol)
   Genes: WP_004349390.1

73. 1-hydroxy-2-methyl-2-(E)-butenyl 4-diphosphate reductase (ipdp), EC 1.17.1.2
   H+ + 1-hydroxy-2-methyl-2-(E)-butenyl 4-diphosphate + NADH → H2O + Isopentenyl diphosphate + NAD+  (cytosol)
   Genes: WP_004350015.1 or WP_004350485.1

74. NAD diphosphatase, EC 3.6.1.9
   H2O + NAD+ → AMP + 2 H+ + NMN  (cytosol)
   Genes: WP_004348483.1 or WP_004350595.1

75. Nicotinamide-nucleotide adenylyltransferase, EC 2.7.7.18
   ATP + H+ + NMN → NAD+ + Diphosphate  (cytosol)
   Genes: WP_004350875.1 or WP_040563073.1

76. NAD kinase, EC 2.7.1.23
   ATP + NAD+ → ADP + H+ + NADP+  (cytosol)
   Genes: WP_004347887.1

77. NAD synthase (nh3), EC 6.3.1.5
   ATP + Deamino-NAD+ + Ammonium → AMP + H+ + NAD+ + Diphosphate  (cytosol)
   Genes: WP_004348277.1

78. Nicotinic acid mononucleotide pyrophosphorylase, EC 6.3.4.21
   ATP + H2O + Nicotinate + 5-Phospho-alpha-D-ribose 1-diphosphate → ADP + Nicotinate D-ribonucleotide + Phosphate + Diphosphate  (cytosol)
   Genes: WP_004349583.1

79. Pantothenate kinase, EC 2.7.1.33
   ATP + (R)-Pantothenate → D-4'-Phosphopantothenate + ADP + H+  (cytosol)
   Genes: udk [WP_004349409_1]

80. Phosphopantothenoylcysteine decarboxylase, EC 4.1.1.36
   N-((R)-4-Phosphopantothenoyl)-L-cysteine + H+ → CO2 + Pantetheine 4'-phosphate  (cytosol)

81. Pantetheine-phosphate adenylyltransferase, EC 2.7.7.3
   ATP + H+ + Pantetheine 4'-phosphate → Dephospho-CoA + Diphosphate  (cytosol)
   Genes: WP_004350333.1

82. Dephospho-CoA kinase, EC 2.7.1.24
   ATP + Dephospho-CoA → ADP + CoA + H+  (cytosol)
   Genes: WP_004350991.1

83. Ribosylnicotinamide kinase, EC 2.7.1.22
   ATP + N Ribosylnicotinamide C11H15N2O5 → ADP + H+ + NMN  (cytosol)